PWY-6126-1 in Neurospora crassa OR74A
Subsystem of iJDZ836 (ModelSEED/ModelSEEDDatabase), a genome-scale metabolic model of Neurospora crassa OR74A. It holds 5 reactions and 7 genes.

reaction | equation | compartment | EC | gene rule | PMID
ADENYL-KIN-RXN-L2R: ADENYL-KIN-RXN | AMP + ATP -> 2 ADP | cytosol | 2.7.4.3 | NCU03216 or NCU02812 or NCU12050 or NCU12069 or NCU10220 or NCU01550 | -
ADPREDUCT-RXN-R2L: ADPREDUCT-RXN | ADP + a reduced thioredoxin -> 2'-deoxyadenosine-5'-diphosphate + an oxidized thioredoxin + H2O | cytosol | 1.17.4.1 | - | -
DADPKIN-RXN-L2R: DADPKIN-RXN | 2'-deoxyadenosine-5'-diphosphate + ATP -> dATP + ADP | cytosol | 2.7.4.6 | ndk-1 | -
ADENYL-KIN-RXN-R2L: ADENYL-KIN-RXN | 2 ADP -> AMP + ATP | cytosol | 2.7.4.3 | NCU03216 or NCU02812 or NCU12050 or NCU12069 or NCU10220 or NCU01550 | -
RXN0-747-L2R: RXN0-747 | ADP + a reduced glutaredoxin -> 2'-deoxyadenosine-5'-diphosphate + an oxidized glutaredoxin + H2O | cytosol | 1.17.4.- | - | -